microbacterium_CSC_031_model annotated_curated (pnnl-predictive-phenomics/concerto): Transport, extracellular
Organism: an organism or community that the file does not name
43 reactions.
The model file names no subsystems; reactions are grouped by the subsystem or pathway that their identifiers have in BiGG, VMH, KEGG or MetaCyc, so a group may be only a fragment of its pathway.

1. 4 aminobutyrate reversible transport in via proton symport
   4-Aminobutanoate [C_e] + H+ [C_e] => 4-Aminobutanoate [C_c] + H+ [cytosol]

2. Acetaldehyde reversible transport
   Acetaldehyde [C_e] <=> Acetaldehyde [C_c]

3. N-acetyl-D-mannosamine transport via PTS
   N-Acetyl-D-mannosamine [C_e] + Phosphoenolpyruvate [C_c] => N-Acetyl-D-mannosamine 6-phosphate [C_c] + Pyruvate [C_c]

4. N-acetylneuraminate proton symport
   N-Acetylneuraminate [C_e] + H+ [C_e] => N-Acetylneuraminate [C_c] + H+ [cytosol]

5. 2 oxoglutarate reversible transport via symport
   2-Oxoglutarate [C_e] + H+ [C_e] => 2-Oxoglutarate [C_c] + H+ [cytosol]

6. Alanine-Sodium symporter
   L-Alanine [C_e] + Sodium [C_e] => L-Alanine [C_c] + Sodium [C_c]

7. L arganine reversible transport via proton symport
   L-Arginine [C_e] + H+ [C_e] => L-Arginine [C_c] + H+ [cytosol]

8. ARGtiDF
   L-Arginine [C_e] <=> L-Arginine [C_c]

9. L-asparagine transport in via sodium symport
   L-Asparagine [C_e] + Sodium [C_e] => L-Asparagine [C_c] + Sodium [C_c]

10. Benzoate transport (diffusion)
   Benzoate [C_e] <=> Benzoate [C_c]

11. Deoxyribose transport via ABC system
   ATP [C_c] + Deoxyribose [C_e] + H2O [cytosol] => ADP [C_c] + Deoxyribose [C_c] + H+ [cytosol] + Phosphate [C_c]

12. Deoxyuridine transport in via proton symport
   Deoxyuridine [C_e] + H+ [C_e] => Deoxyuridine [C_c] + H+ [cytosol]

13. Ethanol reversible transport
   Ethanol [C_e] <=> Ethanol [C_c]

14. Formate transport via diffusion
   Formate [C_c] => Formate [C_e]

15. Glyceraldehyde facilitated diffusion
   D-Glyceraldehyde [C_e] <=> D-Glyceraldehyde [C_c]

16. Glycolate transport via proton symport, reversible
   Glycolate [C_e] + H+ [C_e] => Glycolate [C_c] + H+ [cytosol]

17. Glycerol transport via channel
   Glycerol [C_c] <=> Glycerol [C_e]

18. Glycine reversible transport via proton symport
   Glycine [C_e] + H+ [C_e] => Glycine [C_c] + H+ [cytosol]

19. Glycine transport via sodium symport
   Glycine [C_e] + Sodium [C_e] => Glycine [C_c] + Sodium [C_c]

20. Guanine transport
   Guanine [C_e] <=> Guanine [C_c]

21. Guanine reversible transport via proton symport
   Guanine [C_e] + H+ [C_e] => Guanine [C_c] + H+ [cytosol]

22. H2O transport via diffusion
   H2O [C_e] <=> H2O [cytosol]

23. Hypoxanthine reversible transport via proton symport
   H+ [C_e] + Hypoxanthine [C_e] => H+ [cytosol] + Hypoxanthine [C_c]

24. Potassium reversible transport  via proton symport
   H+ [C_e] + Potassium [C_e] => H+ [cytosol] + Potassium [C_c]

25. LYStiDF
   L-Lysine [C_e] <=> L-Lysine [C_c]

26. Maltotetraose transport via ABC system, EC 3.6.3
   ATP [C_c] + H2O [cytosol] + Maltotetraose [C_e] => ADP [C_c] + H+ [cytosol] + Maltotetraose [C_c] + Phosphate [C_c]

27. Maltose transport in via proton symport
   H+ [C_e] + Maltose [C_e] => H+ [cytosol] + Maltose [C_c]

28. D mannose transport in via proton symport
   H+ [C_e] + D-Mannose [C_e] => H+ [cytosol] + D-Mannose [C_c]

29. Nicotinic acid transport
   Nicotinate [C_e] <=> Nicotinate [C_c]

30. Sodium transport (uniport)
   Sodium [C_e] => Sodium [C_c]

31. Sodium proton antiporter  HNA is 11
   H+ [C_e] + Sodium [C_c] => H+ [cytosol] + Sodium [C_e]

32. Ammonia reversible transport
   Ammonium [C_e] <=> Ammonium [C_c]

33. NMN permease
   NMN [C_e] => NMN [C_c]

34. NO transport (diffusion)
   Nitric oxide [C_e] <=> Nitric oxide [C_c]

35. O2 transport  diffusion
   O2 [C_e] <=> O2 [cytosol]

36. Ornithine transport via diffusion
   Ornithine [C_e] <=> Ornithine [C_c]

37. Heme transport
   Protoheme [C_e] <=> Protoheme [C_c]

38. Pantothenate reversible transport via proton symport
   H+ [C_e] + (R)-Pantothenate [C_e] => H+ [cytosol] + (R)-Pantothenate [C_c]

39. L proline reversible transport via proton symport
   H+ [C_e] + L-Proline [C_e] => H+ [cytosol] + L-Proline [C_c]

40. Spermidine transport in via proton antiport
   H+ [C_e] + Spermidine [C_c] => H+ [cytosol] + Spermidine [C_e]

41. Succinate transport via proton symport
   H+ [C_e] + Succinate [C_e] => H+ [cytosol] + Succinate [C_c]

42. Sucrose transport in via proton symport
   H+ [C_e] + Sucrose [C_e] => H+ [cytosol] + Sucrose [C_c]

43. D xylose reversible transport
   D-Xylose [C_e] <=> D-Xylose [C_c]